AGORA 1.03 Streptococcus dysgalactiae subsp. dysgalactiae ATCC 27957: Reactions with no subsystem
Organism: Streptococcus dysgalactiae subsp. dysgalactiae ATCC 27957
8 reactions and 18 genes.

1. ATP synthase (four protons for one ATP) (ATPS4)
   ADP [cytosol] + 4 H+ [extracellular space] + phosphate [cytosol] -> ATP [cytosol] + H2O [cytosol] + 3 H+ [cytosol]
   Genes: 663952.3.peg.709 and 663952.3.peg.710 and 663952.3.peg.711 and 663952.3.peg.712 and 663952.3.peg.713 and 663952.3.peg.714 and 663952.3.peg.715 and 663952.3.peg.716

2. cytochrome oxidase bd (ubiquinol-8: 2 protons) (CYTBD)
   2 H+ [cytosol] + 0.5 O2 [cytosol] + Ubiquinol-8 [cytosol] -> H2O [cytosol] + 2 H+ [extracellular space] + Ubiquinone-8 [cytosol]
   Genes: 663952.3.peg.85 and 663952.3.peg.86 and 663952.3.peg.87 and 663952.3.peg.88 and 663952.3.peg.89

3. hydrogenase (ubiquinone-8: 2 protons) (HYD1)
   Hydrogen [cytosol] + 2 H+ [cytosol] + Ubiquinone-8 [cytosol] -> 2 H+ [extracellular space] + Ubiquinol-8 [cytosol]
   Genes: unknown genes and (g.2862.peg.2106 or g.2862.peg.2190 or g.2862.peg.2146) and unknown genes

4. NADH dehydrogenase (ubiquinone-8 ) (NADH5)
   H+ + NADH + Ubiquinone-8 -> NAD+ + Ubiquinol-8  (cytosol)
   Genes: g.2862.peg.2101 or g.2862.peg.2136

5. NADH dehydrogenase (demethylmenaquinone-8 & 0 protons) (NADH9)
   2-Demethylmenaquinone 8 + H+ + NADH -> 2-Demethylmenaquinol 8 + NAD+  (cytosol)
   Genes: g.2862.peg.2136 or g.2862.peg.2101

6. cytochrome oxidase bd (menaquinol-8: 2 protons) (CYTBD2)
   2 H+ [cytosol] + Menaquinol 8 [cytosol] + 0.5 O2 [cytosol] -> H2O [cytosol] + 2 H+ [extracellular space] + Menaquinone 8 [cytosol]
   Genes: 663952.3.peg.85 and 663952.3.peg.86 and 663952.3.peg.87 and 663952.3.peg.88 and 663952.3.peg.89

7. NADH dehydrogenase (menaquinone-8 & 0 protons) (NADH10)
   H+ + Menaquinone 8 + NADH -> Menaquinol 8 + NAD+  (cytosol)
   Genes: g.2862.peg.2136 or g.2862.peg.2101

8. biomass123
   0.0079397 10-Formyltetrahydrofolate + 0.0079397 2-Demethylmenaquinone 8 + 0.0079397 5-Methyltetrahydrofolate + 0.0079397 acyl carrier protein + 0.0018061 Peptidoglycan polymer (n subunits) + 0.0079397 Adenosylcobalamin + 0.0018061 Anteisoheptadecanoyllipoteichoic acid (n=24), linked, unsubstituted + 0.0018061 Anteisoheptadecanoyllipoteichoic acid (n=24), linked, N-acetyl-D-glucosamine + 0.0018061 Anteisoheptadecanoyllipoteichoic acid (n=24), linked, D-alanine substituted + 0.0018061 Anteisoheptadecanoyllipoteichoic acid (n=24), linked, glucose substituted + 0.26756 L-alanine + 0.0079397 S-Adenosyl-L-methionine + 0.1934 L-argininium(1+) + 0.14833 L-asparagine + 0.14833 L-aspartate(1-) + 41.2914 ATP + 0.0079397 calcium(2+) + 0.0079397 Chloride + 0.0085871 cardiolipin (tetraoctadecanoyl, n-C18:0) + 0.0085871 cardiolipin (14-methyl-hexadecanoyl, anteiso-C17) + 0.0085871 cardiolipin (15-methyl-hexadecanoyl, iso-C17) + 0.0079397 CoA + 0.0079397 Co2+ + 0.026124 CTP + 0.0079397 Cu2+ + 0.056954 L-cysteine + 0.016298 dATP + 0.010578 dCTP + 0.010578 dGTP + DNA replication + 0.016298 dTTP + 0.0079397 FAD + 0.0079397 Fe2+ + 0.0079397 Fe3+ + 0.26101 L-glutamine + 0.26101 L-glutamate(1-) + 0.40933 Glycine + 0.0018061 glycerol teichoic acid (n=45), linked, unsubstituted + 0.0018061 glycerol teichoic acid (n=45), linked, D-ala substituted + 0.0018061 glycerol teichoic acid (n=45), linked, glucose substituted + 0.0079397 Reduced glutathione + 0.042403 GTP + 41.257 H+ + 0.081948 L-histidine + 0.0018061 Isoheptadecanoyllipoteichoic acid (n=24), linked, unsubstituted + 0.0018061 Isoheptadecanoyllipoteichoic acid (n=24), linked, N-acetyl-D-glucosamine + 0.0018061 Isoheptadecanoyllipoteichoic acid (n=24), linked, D-alanine substituted + 0.0018061 Isoheptadecanoyllipoteichoic acid (n=24), linked, glucose substituted + 0.27043 L-isoleucine + 0.0079397 potassium + 0.34746 L-leucine + 0.3237 L-lysinium(1+) + 0.1135 L-methionine + 0.0079397 magnesium + 0.0079397 Mn2+ + 0.0079397 Menaquinone 8 + 0.0079397 NAD+ + 0.0079397 NADP+ + 0.0085871 phosphatidylethanolamine (dioctadecanoyl, n-C18:0) + 0.0085871 Phosphatidylethanolamine (14-methyl-hexadecanoyl, anteiso-C17) + 0.0085871 Phosphatidylethanolamine (15-methyl-hexadecanoyl, iso-C17) + 0.0085871 Phosphatidylglycerol (dioctadecanoyl, n-C18:0) + 0.0085871 Phosphatidylglycerol (14-methyl-hexadecanoyl, anteiso-C17) + 0.0085871 Phosphatidylglycerol (15-methyl-hexadecanoyl, iso-C17) + 0.17619 L-phenylalanine + 0.0079397 Protoheme + 0.16103 L-proline + Protein biosynthesis + 0.0079397 Putrescine + 0.0079397 Pyridoxal 5-phosphate + 0.0079397 Ubiquinone-8 + 0.0079397 Riboflavin + RNA transcription + 0.21675 L-serine + 0.0079397 Siroheme + 0.0079397 sulfate + 0.0079397 Spermidine + 0.0018061 Stearoyllipoteichoic acid (n=24), linked, unsubstituted + 0.0018061 Stearoyllipoteichoic acid (n=24), linked, N-acetyl-D-glucosamine + 0.0018061 Stearoyllipoteichoic acid (n=24), linked, D-alanine substituted + 0.0018061 Stearoyllipoteichoic acid (n=24), linked, glucose substituted + 0.0018061 minor teichoic acid (acetylgalactosamine glucose phosphate, n=30) + 0.0079397 5,6,7,8-Tetrahydrofolate + 0.0079397 Thiamine diphosphate + 0.18684 L-threonine + 0.054496 L-tryptophan + 0.11104 L-tyrosine + 0.0018061 Undecaprenyl diphosphate + 0.028225 UTP + 0.30772 L-valine + 0.0079397 Zinc -> 0.0072242 Peptidoglycan polymer (n-1 subunits) + 41.257 ADP + 0.0079397 apoprotein + Produced biomass + 0.0079397 Cobinamide + 0.0079397 5,6-Dimethylbenzimidazole + 45.354 H2O + 41.2491 phosphate + 0.1849 Diphosphate  (cytosol)